Model Exported from COBRA Toolbox (hongzhonglu/yeast_GEM_multi_omics_analysis): Alanine, aspartate and glutamate metabolism
Organism: Saccharomyces cerevisiae S288C
15 reactions and 17 genes.

reaction | equation | compartment | EC | gene rule | PMID
r_0156: alanine glyoxylate aminotransferase | glyoxylate + L-alanine -> L-glycine + pyruvate | cytoplasm | - | AGX1 [YFL030W] | -
r_4226: L-Alanine:2-oxoglutarate aminotransferase | 2-oxoglutarate + L-alanine <-> L-glutamate + pyruvate | cytoplasm | - | ALT2 [YDR111C] | -
r_0216: aspartate transaminase | 2-oxoglutarate + L-aspartate <-> L-glutamate + oxaloacetate | cytoplasm | - | AAT2 [YLR027C] | -
r_0470: glutamate dehydrogenase (NAD) | H2O + L-glutamate + NAD -> 2-oxoglutarate + ammonium + H+ + NADH | cytoplasm | - | GDH2 [YDL215C] | -
r_0068: 4-aminobutyrate transaminase | 2-oxoglutarate + gamma-aminobutyrate -> L-glutamate + succinic semialdehyde | cytoplasm | - | UGA1 [YGR019W] | -
r_0476: glutamine synthetase | ammonium + ATP + L-glutamate -> ADP + H+ + L-glutamine + phosphate | cytoplasm | - | GLN1 [YPR035W] | -
r_0211: asparagine synthase (glutamine-hydrolysing) | ATP + H2O + L-aspartate + L-glutamine -> AMP + diphosphate + H+ + L-asparagine + L-glutamate | cytoplasm | - | ASN2 [YGR124W] or ASN1 [YPR145W] | -
r_0679: L-asparaginase | H2O + L-asparagine -> ammonium + L-aspartate | cytoplasm | - | ASP1 [YDR321W] | -
r_0472: glutamate synthase (NADH2) | 2-oxoglutarate + H+ + L-glutamine + NADH -> 2 L-glutamate + NAD | cytoplasm | - | GLT1 [YDL171C] | -
r_0477: glutamine-fructose-6-phosphate transaminase | D-fructose 6-phosphate + L-glutamine -> alpha-D-glucosamine 6-phosphate + L-glutamate | cytoplasm | - | YMR084W or GFA1 [YKL104C] | -
r_1023: succinate-semialdehyde dehydrogenase (NADP) | H2O + NADP(+) + succinic semialdehyde -> 2 H+ + NADPH + succinate | cytoplasm | - | UGA2 [YBR006W] | -
r_0471: glutamate dehydrogenase (NADP) | 2-oxoglutarate + ammonium + H+ + NADPH -> H2O + L-glutamate + NADP(+) | cytoplasm | - | GDH3 [YAL062W] or GDH1 [YOR375C] | -
r_4336: Monoamide of a dicarboxylic acid amidohydrolase | H2O + 2-Oxoglutaramate <-> 2-oxoglutarate + ammonium | cytoplasm | - | NIT3 [YLR351C] | -
r_0218: aspartate transaminase | 2-oxoglutarate + L-aspartate <-> L-glutamate + oxaloacetate | cytoplasm | - | AAT2 [YLR027C] | -
r_0674: L-alanine transaminase | 2-oxoglutarate + L-alanine <-> L-glutamate + pyruvate | cytoplasm | - | ALT1 [YLR089C] | -